2702.191 (emmamglass/bacterialvaginosis_interactions): genome-scale metabolic model of Gardnerella vaginalis
File 2702.191.sbml in the GitHub repository emmamglass/bacterialvaginosis_interactions.

The model has 791 reactions, 867 metabolites and 430 genes. Metabolites by compartment: cytosol 795, extracellular 72.
The model file names no subsystems; reactions are grouped by the subsystem or pathway that their identifiers have in BiGG, VMH, KEGG or MetaCyc, so a group may be only a fragment of its pathway.

Subsystems (reactions, genes):
- Reactions with no subsystem: 92, 51
- Exchange and demand reactions: 73, 0
- Transport: 65, 0
- Purine metabolism: 61, 57
- Pyrimidine metabolism: 36, 36
- Fatty acid biosynthesis: 33, 6
- Metabolism of xenobiotics by cytochrome P450: 20, 2
- Glycolysis / Gluconeogenesis: 18, 31
- Pentose phosphate pathway: 17, 23
- Cysteine and methionine metabolism: 15, 19
- One carbon pool by folate: 14, 9
- Phenylalanine, tyrosine and tryptophan biosynthesis: 14, 12
- Arginine and proline metabolism: 14, 12
- Nicotinate and nicotinamide metabolism: 13, 15
- Starch and sucrose metabolism: 13, 17
- Amino sugar and nucleotide sugar metabolism: 12, 13
- Glycine, serine and threonine metabolism: 11, 12
- Biosynthesis of unsaturated fatty acids: 11, 2
- Alanine, aspartate and glutamate metabolism: 9, 13
- Terpenoid backbone biosynthesis: 9, 7
- Pantothenate and CoA biosynthesis: 9, 7
- Folate biosynthesis: 8, 5
- Peptidoglycan biosynthesis: 8, 6
- Thiamine metabolism: 8, 7
- Porphyrin and chlorophyll metabolism: 8, 9
- Galactose metabolism: 7, 18
- Drug metabolism - other enzymes: 7, 6
- Fructose and mannose metabolism: 7, 7
- Pentose and glucuronate interconversions: 7, 7
- Glycerophospholipid metabolism: 7, 6
- Ubiquinone and other terpenoid-quinone biosynthesis: 7, 4
- Phenylalanine metabolism: 6, 10
- Streptomycin biosynthesis: 6, 11
- Glycerolipid metabolism: 6, 7
- Sphingolipid metabolism: 6, 7
- Tyrosine metabolism: 5, 5
- Propanoate metabolism: 5, 6
- Vitamin B6 metabolism: 4, 2
- Selenocompound metabolism: 4, 12
- Drug metabolism - cytochrome P450: 4, 2
- Riboflavin metabolism: 4, 3
- Aminobenzoate degradation: 4, 5
- Primary bile acid biosynthesis: 4, 1
- Valine, leucine and isoleucine degradation: 4, 3
- Pyruvate metabolism: 4, 4
- D-Glutamine and D-glutamate metabolism: 3, 4
- Lysine biosynthesis: 3, 6
- Taurine and hypotaurine metabolism: 3, 2
- Nitrogen metabolism: 3, 5
- Valine, leucine and isoleucine biosynthesis: 3, 3
- Methane metabolism: 3, 3
- Carbon fixation in photosynthetic organisms: 3, 3
- Glyoxylate and dicarboxylate metabolism: 3, 4
- Citrate cycle (TCA cycle): 2, 3
- D-Alanine metabolism: 2, 4
- Chloroalkane and chloroalkene degradation: 2, 3
- Naphthalene degradation: 2, 2
- Fatty Acid Degradation: 2, 3
- Aminoacyl-tRNA biosynthesis: 2, 4
- Tryptophan metabolism: 2, 3
- Biotin metabolism: 2, 2
- Cyanoamino acid metabolism: 2, 2
- Butanoate metabolism: 2, 2
- Fatty acid elongation: 2, 2
- Inositol phosphate metabolism: 2, 1
- Glutathione metabolism: 2, 1
- Carotenoid biosynthesis: 2, 0
- pyoverdine I biosynthesis: 2, 0
- fructoselysine and psicoselysine degradation: 2, 0
- hypotaurine degradation: 2, 0
- archaetidylserine and archaetidylethanolamine biosynthesis: 2, 0
- Sulfur metabolism: 1, 1
- enterobacterial common antigen biosynthesis: 1, 1
- Synthesis and degradation of ketone bodies: 1, 1
- Retinol metabolism: 1, 1
- superpathway of seleno-compound metabolism: 1, 2
- glycerol degradation V: 1, 1
- base-degraded thiamine salvage: 1, 1
- Ascorbate and aldarate metabolism: 1, 1
- Steroid hormone biosynthesis: 1, 1
- Glycosphingolipid biosynthesis - ganglio series: 1, 4
- Styrene degradation: 1, 2
- Histidine metabolism: 1, 1
- lactose degradation II: 1, 4
- Phenylpropanoid biosynthesis: 1, 2
- molybdenum cofactor biosynthesis: 1, 3
- S-methyl-5'-thioadenosine degradation III: 1, 1
- Biosynthesis of ansamycins: 1, 1
- Limonene and pinene degradation: 1, 1
- Caprolactam degradation: 1, 1
- Chlorocyclohexane and chlorobenzene degradation: 1, 1
- Butirosin and neomycin biosynthesis: 1, 1
- phenazine-1-carboxylate biosynthesis: 1, 1
- ribose phosphorylation: 1, 1
- cyanate degradation: 1, 1
- assimilatory sulfate reduction II: 1, 0
- superpathway of ergosterol biosynthesis I: 1, 0
- poly(ribitol phosphate) wall teichoic acid biosynthesis I (B. subtilis): 1, 0
- cellulose degradation I (cellulosome): 1, 0
- L-methionine biosynthesis IV (archaea): 1, 0
- indole-3-acetate degradation: 1, 0
- hydrogen production I: 1, 0
- iron reduction and absorption: 1, 0

Biomass reaction Biomass Reaction: 0.4 Protein biosynthesis + 0.15 RNA transcription + 0.05 DNA replication + 0.05 Lipid + 0.2 Cell Wall polymer + 0.2 Cofactor Pool + 20 H2O + 20 ATP => Biomass + 20 ADP + 20 Phosphate